Path2Models BMID000000140515: Biosynthesis of ansamycins
Organism: Clostridium perfringens (strain ATCC 13124 / NCTC 8237 / Type A)
1 reaction and 2 genes.
The model assigns no subsystems; reactions are grouped by the KEGG pathway of their KEGG reaction, so a group may be only a fragment of its pathway. Arrows are two-way because the pipeline did not curate directions.

- sedoheptulose 7-phosphate(2-) + 1-deoxy-1-imino-D-erythrose 4-phosphate ⇌ 3-amino-3-deoxy-D-fructose 6-phosphate + D-ribose 5-phosphate in the intracellular. sedoheptulose-7-phosphate:D-glyceraldehyde-3-phosphate glycolaldehydetransferase (EC 2.2.1.-, 2.2.1.1), encoded by CPF_0292 or CPF_0293.

Genes: CPF_0292, CPF_0293